One subsystem of B_producta (DriesClose/Validation-PaRMMoSaHN), a genome-scale metabolic model of an organism or community that the file does not name: 3 reactions and 6 genes.

- H+ + Oxaloacetate => CO2 + Pyruvate in the cytosol. oxaloacetate carboxy-lyase (pyruvate-forming) (EC 4.1.1.112, 4.1.1.3, 7.2.4.2), encoded by ((OCPOBL_02505 or OCPOBL_06165 or OCPOBL_20970) and OCPOBL_06160) or OCPOBL_17460 or OCPOBL_24755.
- (2R)-2-hydroxy-4-oxopentanedioate <=> Pyruvate + Glyoxalate in the cytosol. D-4-Hydroxy-2-oxoglutarate glyoxylate-lyase (EC 4.1.1.112, 4.1.1.3, 7.2.4.2), encoded by (OCPOBL_02505 or OCPOBL_06165 or OCPOBL_20970) and OCPOBL_06160.
- H+ + Methyloxaloacetate => CO2 + 2-Oxobutyrate in the cytosol. methyloxaloacetate carboxy-lyase (2-oxobutanoate-forming) (EC 4.1.1.112, 4.1.1.3, 7.2.4.2), encoded by (OCPOBL_02505 or OCPOBL_06165 or OCPOBL_20970) and OCPOBL_06160.

Genes: OCPOBL_02505, OCPOBL_06165, OCPOBL_20970, OCPOBL_06160, OCPOBL_17460, OCPOBL_24755

Subsystem: methylgallate degradation